Glycerophospholipid metabolism in Lactobacillus ruminis ATCC 25644 (part 1 of 2)
Subsystem of AGORA 1.03 Lactobacillus ruminis ATCC 25644, a genome-scale metabolic model of Lactobacillus ruminis ATCC 25644. It holds 165 reactions and 18 genes.

1. 14-methyl-hexa-decanoyl-ACP[acyl-carrier-protein] transferase (AIHPDCOATA)
   14-methyl-hexa-decanoyl-ACP + Coenzyme A <=> acyl carrier protein + fa12coa,Anteiso-C17:0 CoA Anteisoheptadecanoyl-CoA  (cytosol)
   Genes: 525362.3.peg.1312

2. 2-methylbutanoyl-CoA[acyl-carrier-protein] transferase (2MBCOATA)
   2-methylbutanoyl-CoA(4-) + acyl carrier protein <=> 2-methylbutanoyl-ACP,2-methylbutyryl-ACP + Coenzyme A  (cytosol)
   Genes: 525362.3.peg.1312

3. 12-methyl-tetra-decanoyl-ACP[acyl-carrier-protein] transferase (AIPDCOATA)
   12-methyl-tetra-decanoyl-ACP + Coenzyme A <=> acyl carrier protein + fa4coa,Anteiso-C15:0 CoA Anteisopentadecanoyl-CoA  (cytosol)
   Genes: 525362.3.peg.1312

4. 2-methylpropionyl-CoA[acyl-carrier-protein] transferase (IBCOATA)
   acyl carrier protein + isobutyryl-CoA(4-) <=> 2-methylpropionyl-ACP,isobutyryl-ACP + Coenzyme A  (cytosol)
   Genes: 525362.3.peg.1312

5. 14-methyl-pentadecanoyl-ACP[acyl-carrier-protein] transferase (IHDCOATA)
   14-methyl-pentadecanoyl-ACP + Coenzyme A <=> acyl carrier protein + fa6coa,Iso-C16:0 CoA Isohexadecanoyl-CoA  (cytosol)
   Genes: 525362.3.peg.1312

6. 15-methyl-hexa-decanoyl-ACP[acyl-carrier-protein] transferase (IHPDCOATA)
   15-methyl-hexa-decanoyl-ACP + Coenzyme A <=> acyl carrier protein + fa11coa, Iso-C17:0 CoA Isoheptadecanoyl-CoA  (cytosol)
   Genes: 525362.3.peg.1312

7. 13-methyl-tetra-decanoyl-ACP[acyl-carrier-protein] transferase (IPDCOATA)
   13-methyl-tetra-decanoyl-ACP + Coenzyme A <=> acyl carrier protein + fa3coa,Iso-C15:0 CoA Isopentadecanoyl-CoA  (cytosol)
   Genes: 525362.3.peg.1312

8. 12-methyl-tridecanoyl-ACP[acyl-carrier-protein] transferase (ITDCOATA)
   12-methyl-tridecanoyl-ACP + Coenzyme A <=> acyl carrier protein + fa1coa,Iso-C14:0 CoA Isotetradecanoyl-CoA  (cytosol)
   Genes: 525362.3.peg.1312

9. 3-methylbutanoyl-CoA[acyl-carrier-protein] transferase (IVCOATA)
   acyl carrier protein + Isovaleryl-CoA <=> 3-methylbutanoyl-ACP,isovaleryl-ACP + Coenzyme A  (cytosol)
   Genes: 525362.3.peg.1312

10. hexadecanoyl-ACP[acyl-carrier-protein] transferase (PMTCOATA)
   Coenzyme A + Palmitoyl-ACP (n-C16:0ACP) <=> acyl carrier protein + Palmitoyl-CoA (n-C16:0CoA)  (cytosol)
   Genes: 525362.3.peg.1312

11. stearyl-ACP[acyl-carrier-protein] transferase (STCOATA)
   Coenzyme A + Octadecanoyl-ACP (n-C18:0ACP) <=> acyl carrier protein + Stearoyl-CoA (n-C18:0CoA)  (cytosol)
   Genes: 525362.3.peg.1312

12. tetradecanoyl-ACP[acyl-carrier-protein] transferase (TDCOATA)
   Coenzyme A + Myristoyl-ACP (n-C14:0ACP) <=> acyl carrier protein + Tetradecanoyl-CoA (n-C14:0CoA)  (cytosol)
   Genes: 525362.3.peg.1312

13. myristoyl-1-acylglycerol-3-phosphate O-acyltransferase (ACOAAGPAT140)
   1-tetradecanoyl-sn-glycerol 3-phosphate + Tetradecanoyl-CoA (n-C14:0CoA) => Coenzyme A + 1,2-ditetradecanoyl-sn-glycerol 3-phosphate  (cytosol)
   Genes: 525362.3.peg.867

14. CDP-diacylglycerol synthetase (n-C14:0) (DASYN140), EC 2.7.7.41
   CTP + proton + 1,2-ditetradecanoyl-sn-glycerol 3-phosphate => CDP-1,2-ditetradecanoylglycerol + Diphosphate  (cytosol)
   Genes: 525362.3.peg.880

15. Phosphatidylglycerol synthase (n-C14:0) (PGSA140)
   CDP-1,2-ditetradecanoylglycerol + Glycerol 3-phosphate => CMP + proton + Phosphatidylglycerophosphate (ditetradecanoyl, n-C14:0)  (cytosol)
   Genes: 525362.3.peg.1246

16. Phosphatidylserine syntase (n-C14:0) (PSSA140)
   CDP-1,2-ditetradecanoylglycerol + L-serine => CMP + proton + phosphatidylserine (ditetradecanoyl, n-C14:0)  (cytosol)
   Genes: 525362.3.peg.1231

17. Phosphatidylserine decarboxylase (n-C14:0) (PSD140)
   proton + phosphatidylserine (ditetradecanoyl, n-C14:0) => carbon dioxide + phosphatidylethanolamine (ditetradecanoyl, n-C14:0)  (cytosol)
   Genes: 525362.3.peg.1232

18. stearoyl-1-acylglycerol-3-phosphate O-acyltransferase (ACOAAGPAT180)
   1-octadecanoyl-sn-glycerol 3-phosphate + Stearoyl-CoA (n-C18:0CoA) => Coenzyme A + 1,2-dioctadecanoyl-sn-glycerol 3-phosphate  (cytosol)
   Genes: 525362.3.peg.867

19. CDP-diacylglycerol synthetase (n-C18:0) (DASYN180), EC 2.7.7.41
   CTP + proton + 1,2-dioctadecanoyl-sn-glycerol 3-phosphate => CDP-1,2-dioctadecanoylglycerol + Diphosphate  (cytosol)
   Genes: 525362.3.peg.880

20. Phosphatidylglycerol synthase (n-C18:0) (PGSA180), EC 2.7.8.5
   CDP-1,2-dioctadecanoylglycerol + Glycerol 3-phosphate => CMP + proton + Phosphatidylglycerophosphate (dioctadecanoyl, n-C18:0)  (cytosol)
   Genes: 525362.3.peg.1246

21. Phosphatidylserine syntase (n-C18:0) (PSSA180), EC 2.7.8.8
   CDP-1,2-dioctadecanoylglycerol + L-serine => CMP + proton + phosphatidylserine (dioctadecanoyl, n-C18:0)  (cytosol)
   Genes: 525362.3.peg.1231

22. Phosphatidylserine decarboxylase (n-C18:0) (PSD180), EC 4.1.1.65
   proton + phosphatidylserine (dioctadecanoyl, n-C18:0) => carbon dioxide + phosphatidylethanolamine (dioctadecanoyl, n-C18:0)  (cytosol)
   Genes: 525362.3.peg.1232

23. palmitoyl-1-acylglycerol-3-phosphate O-acyltransferase (ACOAAGPAT160)
   1-hexadecanoyl-sn-glycerol 3-phosphate + Palmitoyl-CoA (n-C16:0CoA) => Coenzyme A + 1,2-dihexadecanoyl-sn-glycerol 3-phosphate  (cytosol)
   Genes: 525362.3.peg.867

24. CDP-diacylglycerol synthetase (n-C16:0) (DASYN160), EC 2.7.7.41
   CTP + proton + 1,2-dihexadecanoyl-sn-glycerol 3-phosphate => CDP-1,2-dihexadecanoylglycerol + Diphosphate  (cytosol)
   Genes: 525362.3.peg.880

25. Phosphatidylglycerol synthase (n-C16:0) (PGSA160), EC 2.7.8.5
   CDP-1,2-dihexadecanoylglycerol + Glycerol 3-phosphate => CMP + proton + Phosphatidylglycerophosphate (dihexadecanoyl, n-C16:0)  (cytosol)
   Genes: 525362.3.peg.1246

26. Phosphatidylserine syntase (n-C16:0) (PSSA160), EC 2.7.8.8
   CDP-1,2-dihexadecanoylglycerol + L-serine => CMP + proton + phosphatidylserine (dihexadecanoyl, n-C16:0)  (cytosol)
   Genes: 525362.3.peg.1231

27. Phosphatidylserine decarboxylase (n-C16:0) (PSD160), EC 4.1.1.65
   proton + phosphatidylserine (dihexadecanoyl, n-C16:0) => carbon dioxide + phosphatidylethanolamine (dihexadecanoyl, n-C16:0)  (cytosol)
   Genes: 525362.3.peg.1232

28. isotetradecanoyl-1-acylglycerol-3-phosphate O-acyltransferase (ACOAAGPATI14)
   1-isotetradecanoyl-sn-glycerol 3-phosphate (12-methyl-tridecanoyl, iso-C14) + fa1coa,Iso-C14:0 CoA Isotetradecanoyl-CoA => Coenzyme A + proton + 1,2-diisotetradecanoyl-sn-glycerol 3-phosphate (12-methyl-tridecanoyl, iso-C14)  (cytosol)
   Genes: 525362.3.peg.867

29. isotetradecanoyl-phosphatidate cytidylyltransferase (DASYNI14)
   CTP + proton + 1,2-diisotetradecanoyl-sn-glycerol 3-phosphate (12-methyl-tridecanoyl, iso-C14) => CDP-1,2-diisotetradecanoylglycerol (12-methyl-tridecanoyl, iso-C14) + Diphosphate  (cytosol)
   Genes: 525362.3.peg.880

30. isotetradecanoyl-CDPdiacylglycerolsn-glycerol-3-phosphate 3-phosphatidyltransferase (PGSAI14)
   CDP-1,2-diisotetradecanoylglycerol (12-methyl-tridecanoyl, iso-C14) + Glycerol 3-phosphate => CMP + proton + Phosphatidylglycerophosphate (12-methyltridecanoyl, iso-C14)  (cytosol)
   Genes: 525362.3.peg.1246

31. isotetradecanoyl-CDPdiacylglycerol-serine O-phosphatidyltransferase (PSSAI14)
   CDP-1,2-diisotetradecanoylglycerol (12-methyl-tridecanoyl, iso-C14) + L-serine => CMP + proton + Phosphatidylserine (12-methyl-tridecanoyl, iso-C14)  (cytosol)
   Genes: 525362.3.peg.1231

32. isotetradecanoyl-phosphatidylserine decarboxylase (PSDI14)
   proton + Phosphatidylserine (12-methyl-tridecanoyl, iso-C14) => carbon dioxide + Phosphatidylethanolamine (12-methyl-tridecanoyl, iso-C14)  (cytosol)
   Genes: 525362.3.peg.1232

33. isotetradecanoyl-glycerol-3-phosphate O-acyltransferase (G3PATI14)
   Glycerol 3-phosphate + proton + fa1coa,Iso-C14:0 CoA Isotetradecanoyl-CoA => 1-isotetradecanoyl-sn-glycerol 3-phosphate (12-methyl-tridecanoyl, iso-C14) + Coenzyme A  (cytosol)
   Genes: 525362.3.peg.1516 and 525362.3.peg.977

34. isopentadecanoyl-1-acylglycerol-3-phosphate O-acyltransferase (ACOAAGPATI15)
   1-isopentadecanoyl-sn-glycerol 3-phosphate (13-methyl-tetradecanoyl, iso-C15) + fa3coa,Iso-C15:0 CoA Isopentadecanoyl-CoA => Coenzyme A + proton + 1,2-diisopentadecanoyl-sn-glycerol 3-phosphate (13-methyl-tetradecanoyl, iso-C15)  (cytosol)
   Genes: 525362.3.peg.867

35. isopentadecanoyl-phosphatidate cytidylyltransferase (DASYNI15)
   CTP + proton + 1,2-diisopentadecanoyl-sn-glycerol 3-phosphate (13-methyl-tetradecanoyl, iso-C15) => CDP-1,2-diisopentadecanoylglycerol (13-methyl-tetradecanoyl, iso-C15) + Diphosphate  (cytosol)
   Genes: 525362.3.peg.880

36. isopentadecanoyl-CDPdiacylglycerolsn-glycerol-3-phosphate 3-phosphatidyltransferase (PGSAI15)
   CDP-1,2-diisopentadecanoylglycerol (13-methyl-tetradecanoyl, iso-C15) + Glycerol 3-phosphate => CMP + proton + Phosphatidylglycerophosphate (13-methyltetradecanoyl, iso-C15)  (cytosol)
   Genes: 525362.3.peg.1246

37. isopentadecanoyl-CDPdiacylglycerol-serine O-phosphatidyltransferase (PSSAI15)
   CDP-1,2-diisopentadecanoylglycerol (13-methyl-tetradecanoyl, iso-C15) + L-serine => CMP + proton + Phosphatidylserine (13-methyl-tetradecanoyl, iso-C15)  (cytosol)
   Genes: 525362.3.peg.1231

38. isopentadecanoyl-phosphatidylserine decarboxylase (PSDI15)
   proton + Phosphatidylserine (13-methyl-tetradecanoyl, iso-C15) => carbon dioxide + Phosphatidylethanolamine (13-methyl-tetradecanoyl, iso-C15)  (cytosol)
   Genes: 525362.3.peg.1232

39. isopentadecanoyl-glycerol-3-phosphate O-acyltransferase (G3PATI15)
   Glycerol 3-phosphate + proton + fa3coa,Iso-C15:0 CoA Isopentadecanoyl-CoA => 1-isopentadecanoyl-sn-glycerol 3-phosphate (13-methyl-tetradecanoyl, iso-C15) + Coenzyme A  (cytosol)
   Genes: 525362.3.peg.1516 and 525362.3.peg.977

40. isoheptadecanoyl-1-acylglycerol-3-phosphate O-acyltransferase (ACOAAGPATI17)
   1-isoheptadecanoyl-sn-glycerol 3-phosphate (15-methyl-hexadecanoyl, iso-C17) + fa11coa, Iso-C17:0 CoA Isoheptadecanoyl-CoA => Coenzyme A + 1,2-diisoheptadecanoyl-sn-glycerol 3-phosphate (15-methyl-hexadecanoyl, iso-C17)  (cytosol)
   Genes: 525362.3.peg.867

41. isoheptadecanoyl-phosphatidate cytidylyltransferase (DASYNI17)
   CTP + proton + 1,2-diisoheptadecanoyl-sn-glycerol 3-phosphate (15-methyl-hexadecanoyl, iso-C17) => CDP-1,2-diisoheptadecanoylglycerol (15-methyl-hexadecanoyl, iso-C17) + Diphosphate  (cytosol)
   Genes: 525362.3.peg.880

42. isoheptadecanoyl-CDPdiacylglycerolsn-glycerol-3-phosphate 3-phosphatidyltransferase (PGSAI17)
   CDP-1,2-diisoheptadecanoylglycerol (15-methyl-hexadecanoyl, iso-C17) + Glycerol 3-phosphate => CMP + proton + Phosphatidylglycerophosphate (15-methyl-hexadecanoyl, iso-C17)  (cytosol)
   Genes: 525362.3.peg.1246

43. isoheptadecanoyl-CDPdiacylglycerol-serine O-phosphatidyltransferase (PSSAI17)
   CDP-1,2-diisoheptadecanoylglycerol (15-methyl-hexadecanoyl, iso-C17) + L-serine => CMP + proton + Phosphatidylserine (15-methyl-hexadecanoyl, iso-C17)  (cytosol)
   Genes: 525362.3.peg.1231

44. isoheptadecanoyl-phosphatidylserine decarboxylase (PSDI17)
   proton + Phosphatidylserine (15-methyl-hexadecanoyl, iso-C17) => carbon dioxide + Phosphatidylethanolamine (15-methyl-hexadecanoyl, iso-C17)  (cytosol)
   Genes: 525362.3.peg.1232

45. isoheptadecanoyl-glycerol-3-phosphate O-acyltransferase (G3PATI17)
   Glycerol 3-phosphate + fa11coa, Iso-C17:0 CoA Isoheptadecanoyl-CoA => 1-isoheptadecanoyl-sn-glycerol 3-phosphate (15-methyl-hexadecanoyl, iso-C17) + Coenzyme A  (cytosol)
   Genes: 525362.3.peg.1516 and 525362.3.peg.977

46. isohexadecanoyl-1-acylglycerol-3-phosphate O-acyltransferase (ACOAAGPATI16)
   1-isohexadecanoyl-sn-glycerol 3-phosphate (14-methyl-pentadecanoyl, iso-C16) + fa6coa,Iso-C16:0 CoA Isohexadecanoyl-CoA => Coenzyme A + proton + 1,2-diisohexadecanoyl-sn-glycerol 3-phosphate (14-methyl-pentadecanoyl, iso-C16)  (cytosol)
   Genes: 525362.3.peg.867

47. isohexadecanoyl-phosphatidate cytidylyltransferase (DASYNI16)
   CTP + proton + 1,2-diisohexadecanoyl-sn-glycerol 3-phosphate (14-methyl-pentadecanoyl, iso-C16) => CDP-1,2-diisohexadecanoylglycerol (14-methyl-pentadecanoyl, iso-C16) + Diphosphate  (cytosol)
   Genes: 525362.3.peg.880

48. isohexadecanoyl-CDPdiacylglycerolsn-glycerol-3-phosphate 3-phosphatidyltransferase (PGSAI16)
   CDP-1,2-diisohexadecanoylglycerol (14-methyl-pentadecanoyl, iso-C16) + Glycerol 3-phosphate => CMP + proton + Phosphatidylglycerophosphate (14-methylpentadecanoyl, iso-C16)  (cytosol)
   Genes: 525362.3.peg.1246

49. isohexadecanoyl-CDPdiacylglycerol-serine O-phosphatidyltransferase (PSSAI16)
   CDP-1,2-diisohexadecanoylglycerol (14-methyl-pentadecanoyl, iso-C16) + L-serine => CMP + proton + Phosphatidylserine (14-methyl-pentadecanoyl, iso-C16)  (cytosol)
   Genes: 525362.3.peg.1231

50. isohexadecanoyl-phosphatidylserine decarboxylase (PSDI16)
   proton + Phosphatidylserine (14-methyl-pentadecanoyl, iso-C16) => carbon dioxide + Phosphatidylethanolamine (14-methyl-pentadecanoyl, iso-C16)  (cytosol)
   Genes: 525362.3.peg.1232

51. isohexadecanoyl-glycerol-3-phosphate O-acyltransferase (G3PATI16)
   Glycerol 3-phosphate + proton + fa6coa,Iso-C16:0 CoA Isohexadecanoyl-CoA => 1-isohexadecanoyl-sn-glycerol 3-phosphate (14-methyl-pentadecanoyl, iso-C16) + Coenzyme A  (cytosol)
   Genes: 525362.3.peg.1516 and 525362.3.peg.977

52. anteisopentadecanoyl-1-acylglycerol-3-phosphate O-acyltransferase (ACOAAGPATAI15)
   1-anteisopentadecanoyl-sn-glycerol 3-phosphate (12-methyl-tetradecanoyl, anteiso-C15) + fa4coa,Anteiso-C15:0 CoA Anteisopentadecanoyl-CoA => Coenzyme A + proton + 1,2-dianteisopentadecanoyl-sn-glycerol 3-phosphate (12-methyl-tetradecanoyl, anteiso-C15)  (cytosol)
   Genes: 525362.3.peg.867

53. anteisopentadecanoyl-phosphatidate cytidylyltransferase (DASYNAI15)
   CTP + proton + 1,2-dianteisopentadecanoyl-sn-glycerol 3-phosphate (12-methyl-tetradecanoyl, anteiso-C15) => CDP-1,2-dianteisopentadecanoylglycerol (12-methyl-tetradecanoyl, anteiso-C15) + Diphosphate  (cytosol)
   Genes: 525362.3.peg.880

54. anteisopentadecanoyl-CDPdiacylglycerolsn-glycerol-3-phosphate 3-phosphatidyltransferase (PGSAAI15)
   CDP-1,2-dianteisopentadecanoylglycerol (12-methyl-tetradecanoyl, anteiso-C15) + Glycerol 3-phosphate => CMP + proton + Phosphatidylglycerophosphate (12-methyl-tetradecanoyl, anteiso-C15)  (cytosol)
   Genes: 525362.3.peg.1246

55. anteisopentadecanoyl-CDPdiacylglycerol-serine O-phosphatidyltransferase (PSSAAI15)
   CDP-1,2-dianteisopentadecanoylglycerol (12-methyl-tetradecanoyl, anteiso-C15) + L-serine => CMP + proton + Phosphatidylserine (12-methyl-tetradecanoyl, anteiso-C15)  (cytosol)
   Genes: 525362.3.peg.1231

56. anteisopentadecanoyl-phosphatidylserine decarboxylase (PSDAI15)
   proton + Phosphatidylserine (12-methyl-tetradecanoyl, anteiso-C15) => carbon dioxide + Phosphatidylethanolamine (12-methyl-tetradecanoyl, anteiso-C15)  (cytosol)
   Genes: 525362.3.peg.1232

57. anteisopentadecanoyl-glycerol-3-phosphate O-acyltransferase (G3PATAI15)
   fa4coa,Anteiso-C15:0 CoA Anteisopentadecanoyl-CoA + Glycerol 3-phosphate + proton => 1-anteisopentadecanoyl-sn-glycerol 3-phosphate (12-methyl-tetradecanoyl, anteiso-C15) + Coenzyme A  (cytosol)
   Genes: 525362.3.peg.1516 and 525362.3.peg.977

58. anteisoheptadecanoyl-1-acylglycerol-3-phosphate O-acyltransferase (ACOAAGPATAI17)
   1-anteisoheptadecanoyl-sn-glycerol 3-phosphate (14-methyl-hexadecanoyl, anteiso-C17) + fa12coa,Anteiso-C17:0 CoA Anteisoheptadecanoyl-CoA => Coenzyme A + 1,2-dianteisoheptadecanoyl-sn-glycerol 3-phosphate (14-methyl-hexadecanoyl, anteiso-C17)  (cytosol)
   Genes: 525362.3.peg.867

59. anteisoheptadecanoyl-phosphatidate cytidylyltransferase (DASYNAI17)
   CTP + proton + 1,2-dianteisoheptadecanoyl-sn-glycerol 3-phosphate (14-methyl-hexadecanoyl, anteiso-C17) => CDP-1,2-dianteisoheptadecanoylglycerol (14-methyl-hexadecanoyl, anteiso-C17) + Diphosphate  (cytosol)
   Genes: 525362.3.peg.880

60. anteisoheptadecanoyl-CDPdiacylglycerolsn-glycerol-3-phosphate 3-phosphatidyltransferase (PGSAAI17)
   CDP-1,2-dianteisoheptadecanoylglycerol (14-methyl-hexadecanoyl, anteiso-C17) + Glycerol 3-phosphate => CMP + proton + Phosphatidylglycerophosphate (14-methyl-hexadecanoyl, anteiso-C17)  (cytosol)
   Genes: 525362.3.peg.1246

61. anteisoheptadecanoyl-CDPdiacylglycerol-serine O-phosphatidyltransferase (PSSAAI17)
   CDP-1,2-dianteisoheptadecanoylglycerol (14-methyl-hexadecanoyl, anteiso-C17) + L-serine => CMP + proton + Phosphatidylserine (14-methyl-hexadecanoyl, anteiso-C17)  (cytosol)
   Genes: 525362.3.peg.1231

62. anteisoheptadecanoyl-phosphatidylserine decarboxylase (PSDAI17)
   proton + Phosphatidylserine (14-methyl-hexadecanoyl, anteiso-C17) => carbon dioxide + Phosphatidylethanolamine (14-methyl-hexadecanoyl, anteiso-C17)  (cytosol)
   Genes: 525362.3.peg.1232

63. anteisoheptadecanoyl-glycerol-3-phosphate O-acyltransferase (G3PATAI17)
   fa12coa,Anteiso-C17:0 CoA Anteisoheptadecanoyl-CoA + Glycerol 3-phosphate => 1-anteisoheptadecanoyl-sn-glycerol 3-phosphate (14-methyl-hexadecanoyl, anteiso-C17) + Coenzyme A  (cytosol)
   Genes: 525362.3.peg.1516 and 525362.3.peg.977

64. apolipoprotein N acyl transferase (APAT)
   Acetyl-CoA + Water + 2,3,4,5-Tetrahydrodipicolinate <=> N Acetyl L 2 amino 6 oxopimelate + Coenzyme A  (cytosol)
   Genes: 525362.3.peg.372

65. myristoyl-cardiolipin synthase (CLPNS140)
   2 Phosphatidylglycerol (ditetradecanoyl, n-C14:0) <=> cardiolipin (tetratetradecanoyl, n-C14:0) + Glycerol  (cytosol)
   Genes: 525362.3.peg.1410 or 525362.3.peg.1620

66. palmitoyl-cardiolipin synthase (CLPNS160)
   2 Phosphatidylglycerol (dihexadecanoyl, n-C16:0) <=> cardiolipin (tetrahexadecanoyl, n-C16:0) + Glycerol  (cytosol)
   Genes: 525362.3.peg.1410 or 525362.3.peg.1620

67. stearoyl-cardiolipin synthase (CLPNS180)
   2 Phosphatidylglycerol (dioctadecanoyl, n-C18:0) <=> cardiolipin (tetraoctadecanoyl, n-C18:0) + Glycerol  (cytosol)
   Genes: 525362.3.peg.1410 or 525362.3.peg.1620

68. anteisopentadecanoyl-cardiolipin synthase (CLPNSAI15)
   2 Phosphatidylglycerol (12-methyl-tetradecanoyl, anteiso-C15) <=> cardiolipin (12-methyl-tetradecanoyl, anteiso-C15) + Glycerol  (cytosol)
   Genes: 525362.3.peg.1410 or 525362.3.peg.1620

69. anteisoheptadecanoyl-cardiolipin synthase (CLPNSAI17)
   2 Phosphatidylglycerol (14-methyl-hexadecanoyl, anteiso-C17) <=> cardiolipin (14-methyl-hexadecanoyl, anteiso-C17) + Glycerol  (cytosol)
   Genes: 525362.3.peg.1410 or 525362.3.peg.1620

70. isotetradecanoyl-cardiolipin synthase (CLPNSI14)
   2 Phosphatidylglycerol (12-methyltridecanoyl, iso-C14) <=> cardiolipin (12-methyl-tridecanoyl, iso-C14) + Glycerol  (cytosol)
   Genes: 525362.3.peg.1410 or 525362.3.peg.1620

71. isopentadecanoyl-cardiolipin synthase (CLPNSI15)
   2 Phosphatidylglycerol (13-methyltetradecanoyl, iso-C15) <=> cardiolipin (13-methyl-tetradecanoyl, iso-C15) + Glycerol  (cytosol)
   Genes: 525362.3.peg.1410 or 525362.3.peg.1620

72. isohexadecanoyl-cardiolipin synthase (CLPNSI16)
   2 Phosphatidylglycerol (14-methylpentadecanoyl, iso-C16) <=> cardiolipin (14-methyl-pentadecanoyl, iso-C16) + Glycerol  (cytosol)
   Genes: 525362.3.peg.1410 or 525362.3.peg.1620

73. isoheptadecanoyl-cardiolipin synthase (CLPNSI17)
   2 Phosphatidylglycerol (15-methyl-hexadecanoyl, iso-C17) <=> cardiolipin (15-methyl-hexadecanoyl, iso-C17) + Glycerol  (cytosol)
   Genes: 525362.3.peg.1410 or 525362.3.peg.1620

74. Glycerol dehydrogenase (GLYCDx), EC 1.1.1.6
   Glycerol + Nicotinamide adenine dinucleotide => glycerone + proton + Nicotinamide adenine dinucleotide - reduced  (cytosol)
   Genes: 525362.3.peg.2054

75. diacylglycerol kinase (n-C12:0) (DAGK120)
   1,2-Diacyl-sn-glycerol (didodecanoyl, n-C12:0) + ATP => ADP + proton + 1,2-didodecanoyl-sn-glycerol 3-phosphate  (cytosol)
   Genes: 525362.3.peg.828

76. CDP-diacylglycerol synthetase (n-C12:0) (DASYN120), EC 2.7.7.41
   CTP + proton + 1,2-didodecanoyl-sn-glycerol 3-phosphate => CDP-1,2-didodecanoylglycerol + Diphosphate  (cytosol)
   Genes: 525362.3.peg.880

77. Phosphatidylglycerol synthase (n-C12:0) (PGSA120), EC 2.7.8.5
   CDP-1,2-didodecanoylglycerol + Glycerol 3-phosphate => CMP + proton + Phosphatidylglycerophosphate (didodecanoyl, n-C12:0)  (cytosol)
   Genes: 525362.3.peg.1246

78. Phosphatidylserine syntase (n-C12:0) (PSSA120), EC 2.7.8.8
   CDP-1,2-didodecanoylglycerol + L-serine => CMP + proton + phosphatidylserine (didodecanoyl, n-C12:0)  (cytosol)
   Genes: 525362.3.peg.1231

79. Phosphatidylserine decarboxylase (n-C12:0) (PSD120), EC 4.1.1.65
   proton + phosphatidylserine (didodecanoyl, n-C12:0) => carbon dioxide + phosphatidylethanolamine (didodecanoyl, n-C12:0)  (cytosol)
   Genes: 525362.3.peg.1232

80. diacylglycerol kinase (n-C14:0) (DAGK140)
   1,2-Diacyl-sn-glycerol (ditetradecanoyl, n-C14:0) + ATP => ADP + proton + 1,2-ditetradecanoyl-sn-glycerol 3-phosphate  (cytosol)
   Genes: 525362.3.peg.828

81. diacylglycerol kinase (n-C14:1) (DAGK141)
   1,2-Diacyl-sn-glycerol (ditetradec-7-enoyl, n-C14:1) + ATP => ADP + proton + 1,2-ditetradec-7-enoyl-sn-glycerol 3-phosphate  (cytosol)
   Genes: 525362.3.peg.828